Cardiolipin Biosynthesis CL(18:2(9Z,12Z)/20:5(5Z,8Z,11Z,14Z,17Z)/16:0/20:5(5Z,8Z,11Z,14Z,17Z)) (SMP0218323)

Organism: Homo sapiens
Category: Metabolite Pathway / Metabolic

Description
Cardiolipin (CL) is an important component of the inner mitochondrial membrane where it constitutes about 20% of the total lipid composition. It is essential for the optimal function of numerous enzymes that are involved in mitochondrial energy metabolism (Wikipedia). Cardiolipin biosynthesis occurs mainly in the mitochondria, but there also exists an alternative synthesis route for CDP-diacylglycerol that takes place in the endoplasmic reticulum. This second route may supplement this pathway. All membrane-localized enzymes are coloured dark green in the image. First, dihydroxyacetone phosphate (or glycerone phosphate) from glycolysis is used by the cytosolic enzyme glycerol-3-phosphate dehydrogenase [NAD(+)] to synthesize sn-glycerol 3-phosphate. Second, the mitochondrial outer membrane enzyme glycerol-3-phosphate acyltransferase esterifies an acyl-group to the sn-1 position of sn-glycerol 3-phosphate to form 1-acyl-sn-glycerol 3-phosphate (lysophosphatidic acid or LPA). Third, the enzyme 1-acyl-sn-glycerol-3-phosphate acyltransferase converts LPA into phosphatidic acid (PA or 1,2-diacyl-sn-glycerol 3-phosphate) by esterifying an acyl-group to the sn-2 position of the glycerol backbone. PA is then transferred to the inner mitochondrial membrane to continue cardiolipin synthesis. Fourth, magnesium-dependent phosphatidate cytidylyltransferase catalyzes the conversion of PA into CDP-diacylglycerol. Fifth, CDP-diacylglycerol--glycerol-3-phosphate 3-phosphatidyltransferase synthesizes phosphatidylglycerophosphate (PGP). Sixth, phosphatidylglycerophosphatase and protein-tyrosine phosphatase dephosphorylates PGP to form phosphatidylglycerol (PG). Last, cardiolipin synthase catalyzes the synthesis of cardiolipin by transferring a phosphatidyl group from a second CDP-diacylglycerol to PG. It requires a divalent metal cation cofactor.

References
PMID 16678169, PMID 21173190, PMID 22409430, PMID 18238778, PMID 24549054, PMID 7772607, PMID 14702039, PMID 17974005